Ubiquinone and other terpenoid-quinone biosynthesis in Pseudomonas aeruginosa 39016
Subsystem of AGORA2 Pseudomonas aeruginosa 39016, a genome-scale metabolic model of Pseudomonas aeruginosa 39016, version 2.01. It holds 22 reactions and 11 genes.
Reactions are grouped by the subsystem they have in other AGORA2 strains.

reaction | equation | compartment | EC | gene rule | PMID
2OMMBOX: oxidoreductase | 2-Octaprenyl-3-methyl-6-methoxy-1,4-benzoquinone + Nicotinamide adenine dinucleotide phosphate - reduced + O2 -> Water + Nicotinamide adenine dinucleotide phosphate + 2-Octaprenyl-3-methyl-5-hydroxy-6-methoxy-1,4-benzoquinone | cytoplasm | 1.14.13.- | 798130.4.4198_16.peg | -
DMQMT2: 3-demethylubiquinone-9 3-o-methyltransferase | S-Adenosyl-L-methionine + 2-Octaprenyl-3-methyl-5-hydroxy-6-methoxy-1,4-benzoquinone <-> S-Adenosyl-L-homocysteine + Ubiquinone-8 | cytoplasm | 2.1.1.64 | 798130.4.1735_11.peg or 798130.4.1735_11.peg | -
AMMQT8r: S-adenosylmethione:2-demthylmenaquinone methyltransferase (menaquinone 8) | 2-Demethylmenaquinone 8 + S-Adenosyl-L-methionine <-> S-Adenosyl-L-homocysteine + proton + Menaquinone 8 | cytoplasm | - | 798130.4.4011.peg | -
CHRPL: Chorismate pyruvate lyase | chorismate -> 4-hydroxybenzoate + Pyruvate | cytoplasm | 4.1.3.40 | 798130.4.4371_1.peg | -
HBZOPT: Hydroxybenzoate octaprenyltransferase | 4-hydroxybenzoate + all-trans-Octaprenyl diphosphate -> 3-Octaprenyl-4-hydroxybenzoate + Diphosphate | cytoplasm | 2.5.1.39 | 798130.4.4372_4.peg | -
OPHBDC: Octaprenyl-hydroxybenzoate decarboxylase | 3-Octaprenyl-4-hydroxybenzoate + proton -> 2-Octaprenylphenol + Carbon dioxide | cytoplasm | 4.1.1.- | 798130.4.4214_6.peg | -
NOPHMO: R04987 | 2-Octaprenylphenol + proton + Nicotinamide adenine dinucleotide phosphate - reduced + O2 -> 2-Octaprenyl-6-hydroxyphenol + Water + Nicotinamide adenine dinucleotide phosphate | cytoplasm | 1.14.13.- | 798130.4.4198_16.peg | -
OHPHM: 2-octaprenyl-6-hydroxyphenol methylase | 2-Octaprenyl-6-hydroxyphenol + S-Adenosyl-L-methionine -> 2-Octaprenyl-6-methoxyphenol + S-Adenosyl-L-homocysteine + proton | cytoplasm | 2.1.1.222, 2.1.1.64 | 798130.4.1735_11.peg or 798130.4.1735_11.peg | -
2OMPHH: 2-octaprenyl-6-methoxyphenol hydroxylase | 2-Octaprenyl-6-methoxyphenol + O2 -> 2-Octaprenyl-6-methoxy-1,4-benzoquinone + Water | cytoplasm | 1.14.13.- | 798130.4.4200.peg | -
OMPHHX3: 2-octaprenyl-6-methoxyphenol hydroxylase (anaerobic) | 2-Octaprenyl-6-methoxyphenol + 2 ATP + 3 Water + Nicotinamide adenine dinucleotide -> 2-Octaprenyl-6-methoxy-1,4-benzoquinol + 2 ADP + 3 proton + Nicotinamide adenine dinucleotide - reduced + 2 hydrogenphosphate | cytoplasm | 1.14.13.- | - | -
OMBZLM: 2-Octaprenyl-6-methoxy-benzoquinol methylase | 2-Octaprenyl-6-methoxy-1,4-benzoquinol + S-Adenosyl-L-methionine -> 2-Octaprenyl-3-methyl-6-methoxy- 1,4-benzoquinol + S-Adenosyl-L-homocysteine + proton | cytoplasm | 2.1.1.201 | - | -
OMMBLHX3: 2-Octaprenyl-3-methyl-6-methoxy-1,4-benzoquinol hydroxylase (anaerobic) | 2-Octaprenyl-3-methyl-6-methoxy- 1,4-benzoquinol + 2 ATP + 3 Water + Nicotinamide adenine dinucleotide -> 2-Octaprenyl-3-methyl-5-hydroxy-6-methoxy-1,4-benzoquinol + 2 ADP + 3 proton + Nicotinamide adenine dinucleotide - reduced + 2 hydrogenphosphate | cytoplasm | 1.14.13.- | - | -
DMQMT: 3-Dimethylubiquinonol 3-methyltransferase | 2-Octaprenyl-3-methyl-5-hydroxy-6-methoxy-1,4-benzoquinol + S-Adenosyl-L-methionine -> S-Adenosyl-L-homocysteine + proton + Ubiquinol-8 | cytoplasm | 2.1.1.64 | - | -
OPHHX3: 2-Octaprenylphenol hydroxylase (anaerobic) | 2-Octaprenylphenol + 2 ATP + 3 Water + Nicotinamide adenine dinucleotide -> 2-Octaprenyl-6-hydroxyphenol + 2 ADP + 3 proton + Nicotinamide adenine dinucleotide - reduced + 2 hydrogenphosphate | cytoplasm | - | - | -
2S6HCC: 2 succinyl 6 hydroxy 2 4 cyclohexadiene 1 carboxylate synthase | 2-Oxoglutarate + proton + Isochorismate <-> 2-Succinyl-6-hydroxy-2,4-cyclohexadiene-1-carboxylate + Carbon dioxide + Pyruvate | cytoplasm | 4.2.99.20, 2.2.1.9 | - | -
SUCBZS: O-succinylbenzoate-CoA synthase | 2-Succinyl-6-hydroxy-2,4-cyclohexadiene-1-carboxylate -> Water + o-Succinylbenzoate | cytoplasm | 4.2.1.- | - | -
SUCBZL: o-succinylbenzoate-CoA ligase | ATP + Coenzyme A + o-Succinylbenzoate -> AMP + Diphosphate + O-Succinylbenzoyl-CoA | cytoplasm | 6.2.1.26 | - | -
DHNAS: 1,4-dihydroxy-2-naphthoyl-CoA synthase | proton + O-Succinylbenzoyl-CoA -> 1,4-Dihydroxy-2-naphthoyl-CoA + Water | cytoplasm | - | PA39016_RS11205 or WP_003088593.1 | -
NCOAH: 1,4-dihydroxy-2-naphthoyl-CoA hydrolase | 1,4-Dihydroxy-2-naphthoyl-CoA + Water -> Coenzyme A + 1,4-Dihydroxy-2-naphthoate + proton | cytoplasm | - | 798130.4.5989.peg | -
DHNAOT4: 1,4-dihydroxy-2-naphthoate octaprenyltransferase | 1,4-Dihydroxy-2-naphthoate + proton + all-trans-Octaprenyl diphosphate -> 2-Demethylmenaquinol 8 + Carbon dioxide + Diphosphate | cytoplasm | 2.5.1.74 | - | -
AMMQLT8: S-adenosylmethione:2-demthylmenaquinole methyltransferase (menaquinone 8) | 2-Demethylmenaquinol 8 + S-Adenosyl-L-methionine -> S-Adenosyl-L-homocysteine + proton + Menaquinol 8 | cytoplasm | 2.1.1.163 | - | -
ICHORS: isochorismate synthase | chorismate <-> Isochorismate | cytoplasm | 5.4.99.6 | 798130.4.2908.peg | -

Genes: 798130.4.4198_16.peg, 798130.4.4200.peg, 798130.4.4011.peg, 798130.4.4371_1.peg, PA39016_RS11205, WP_003088593.1, 798130.4.1735_11.peg, 798130.4.4372_4.peg, 798130.4.2908.peg, 798130.4.5989.peg, 798130.4.4214_6.peg